One subsystem of filtered-Reactions.tbl (DriesClose/Validation-PaRMMoSaHN), a genome-scale metabolic model of an organism or community that the file does not name: 7 reactions and 1 gene.

1. L-Aspartate:2-oxoglutarate aminotransferase, EC 2.6.1.1
   2-Oxoglutarate + L-Aspartate <-> L-Glutamate + Oxaloacetate  (cytosol)
   Genes: OCPOBL_04985

2. L-Phenylalanine:2-oxoglutarate aminotransferase, EC 2.6.1.1, 2.6.1.57, 2.6.1.27
   2-Oxoglutarate + L-Phenylalanine <-> L-Glutamate + Phenylpyruvate  (cytosol)
   Genes: OCPOBL_04985

3. L-Tyrosine:2-oxoglutarate aminotransferase, EC 2.6.1.1
   2-Oxoglutarate + L-Tyrosine <-> L-Glutamate + p-hydroxyphenylpyruvate  (cytosol)
   Genes: OCPOBL_04985

4. L-Cysteine:2-oxoglutarate aminotransferase, EC 2.6.1.1
   2-Oxoglutarate + L-Cysteine <-> L-Glutamate + Mercaptopyruvate  (cytosol)
   Genes: OCPOBL_04985

5. L-Cysteate:2-oxoglutarate aminotransferase, EC 2.6.1.1
   2-Oxoglutarate + L-Cysteate <-> L-Glutamate + 3-Sulfopyruvate  (cytosol)
   Genes: OCPOBL_04985

6. 3-Sulfino-L-alanine:2-oxoglutarate aminotransferase, EC 2.6.1.1
   2-Oxoglutarate + 3-Sulfinoalanine <-> L-Glutamate + 3-Sulfinopyruvate  (cytosol)
   Genes: OCPOBL_04985

7. L-erythro-4-Hydroxyglutamate:2-oxoglutarate aminotransferase, EC 2.6.1.1
   2-Oxoglutarate + (2S,4R)-2-amino-4-hydroxypentanedioate <-> L-Glutamate + (2R)-2-hydroxy-4-oxopentanedioate  (cytosol)
   Genes: OCPOBL_04985

Subsystem: (R)-cysteate degradation